S1SBMLmodel (Benjamin-Reyes-S/MitoCore-curation-workflow): Histidine degradation
Organism: Homo sapiens
4 reactions and 4 genes.

reaction | equation | compartment | EC | gene rule | PMID
HISD L-Histidine --> Urocanate + Ammonia | L-Histidine → Ammonia + Urocanate | cytosol | 4.3.1.3 | HAL | -
URCN Urocanate + H2O --> 4-Imidazolone-5-propanoate | H2O + Urocanate → 4-Imidazolone-5-propanoate | cytosol | 4.2.1.49 | UROC1 | -
IZPN 4-Imidazolone-5-propanoate + H2O --> N-Formimino-L-glutamate | H2O + 4-Imidazolone-5-propanoate → H + N-Formimino-L-glutamate | cytosol | 3.5.2.7 | AMDHD1 | -
GluForTx 5-Formiminotetrahydrofolate + L-Glutamate --> Tetrahydrofolate + N-Formimino-L-glutamate | H + Tetrahydrofolate + N-Formimino-L-glutamate ⇌ L-Glutamate + 5-Formiminotetrahydrofolate | cytosol | 2.1.2.5 | FTCD | -